Lipopolysaccharide biosynthesis in Carnobacterium maltaromaticum
Subsystem of Carnobacterium_maltaromaticum_A41_bc85__testmultiplegenomes.RAST.fbamodel (TheMEMOLab/SalmonMicrobialGenomeAtlas_SMGA), a genome-scale metabolic model of Carnobacterium maltaromaticum. It holds 16 reactions and 2 genes.
The model file names no subsystems; reactions are grouped by the subsystem or pathway that their identifiers have in BiGG, VMH, KEGG or MetaCyc, so a group may be only a fragment of its pathway.

- UDP-N-acetylglucosamine + H+ + HMA -> UDP-3-O-(beta-hydroxymyristoyl)-N-acetylglucosamine + ACP in the cytosol_0. 3 Hydroxytetradecanoly acyl carrier protein UDP N acetyl glucosamine 3 O 3 hydroxytetradecanoyltransferase (EC 2.3.1.129), encoded by Carnobacterium_maltaromaticum_A41_bc85__testmultiplegenomes.RAST.CDS.1754 or Carnobacterium_maltaromaticum_A41_bc85__testmultiplegenomes.RAST.CDS.2389.
- H2O + UDP-3-O-(beta-hydroxymyristoyl)-N-acetylglucosamine -> Acetate + UDP-3-O-(beta-hydroxymyristoyl)-D-glucosamine in the cytosol_0. UDP 3 O 3R 3 hydroxymyristoyl N acetylglucosamine amidohydrolase (EC 3.5.1.108), encoded by unknown gene.
- HMA + UDP-3-O-(beta-hydroxymyristoyl)-D-glucosamine -> UDP-2,3-bis(3-hydroxytetradecanoyl)glucosamine + ACP in the cytosol_0. 3R 3 hydroxymyristoyl acyl carrier protein UDP 3 O 3R 3 hydroxymyristoyl alpha D glucosamine N acetyltransferase (EC 2.3.1.191), encoded by unknown gene.
- Lipid X + UDP-2,3-bis(3-hydroxytetradecanoyl)glucosamine -> UDP + Lipid A disaccharide in the cytosol_0. UDP 2 3 bis3 hydroxytetradecanoylglucosamine 2 3 bis 3 hydroxytetradecanoyl alpha D glucosaminyl 1 phosphate 2 3 bis3 hydroxytetradecanoyl glucosaminyltransferase (EC 2.4.1.182), encoded by unknown gene.
- ATP + Lipid A disaccharide -> Lipid IV(A) + H+ + ADP in the cytosol_0. ATP 2 3 2 3 tetrakis3 hydroxytetradecanoyl D glucosaminyl beta D 1 6 glucosaminyl alpha phosphate 4 O phosphotransferase (EC 2.7.1.130), encoded by unknown gene.
- CMP-KDO + Lipid IV(A) -> H+ + CMP + KDO-lipid IV(A) in the cytosol_0. CMP 3 deoxy D manno oct 2 ulosonate lipid IVA 3 deoxy D manno oct 2 ulosonate transferase (EC 2.4.99.12), encoded by unknown gene.
- CMP-KDO + KDO-lipid IV(A) -> H+ + kdo2-lipid iva + CMP in the cytosol_0. CMP 3 deoxy D manno oct 2 ulosonate KDO lipid IVA 3 deoxy D manno oct 2 ulosonate transferase (EC 2.4.99.13), encoded by unknown gene.
- Dodecanoyl-ACP + kdo2-lipid iva -> Lauroyl-KDO2-lipid IV(A) + ACP in the cytosol_0. Endotoxin Synthesis (lauroyl transferase) (EC 2.3.1.-, 2.3.1.241), encoded by unknown gene.
- Myristoyl-ACP + Lauroyl-KDO2-lipid IV(A) -> kdo2-lipid a + ACP in the cytosol_0. Endotoxin Synthesis (myristoyl transferase) (EC 2.3.1.-), encoded by unknown gene.
- UDP-2,3-bis(3-hydroxytetradecanoyl)glucosamine + H2O -> 2 H+ + UMP + Lipid X in the cytosol_0. UDP 2 3 bis3R 3 hydroxymyristoyl alpha D glucosamine 2 3 bis3R 3 hydroxymyristoyl beta D glucosaminyl 1 phosphate phosphohydrolase (EC 3.6.1.54), encoded by unknown gene.
- KDO + CTP -> PPi + CMP-KDO + H+ in the cytosol_0. CTP:3-deoxy-D-manno-octulosonate cytidylyltransferase (EC 2.7.7.38), encoded by unknown gene.
- Sedoheptulose7-phosphate -> D-Glycero-D-manno-heptose7-phosphate in the cytosol_0. D glycero beta D manno heptose 7 phosphate aldose ketose isomerase (EC 5.3.1.28), encoded by unknown gene.
- ATP + D-Glycero-D-manno-heptose7-phosphate -> ADP + H+ + D-Glycero-D-manno-heptose1-7-bisphosphate in the cytosol_0. ATP D glycero beta D manno heptose 7 phosphate 1 phosphotransferase (EC 2.7.1.167), encoded by unknown gene.
- H2O + D-Glycero-D-manno-heptose1-7-bisphosphate -> Phosphate + D-Glycero-D-manno-heptose1-phosphate in the cytosol_0. D glycero beta D manno heptose 1 7 bisphosphate 7 phosphohydrolase (EC 3.1.3.82), encoded by unknown gene.
- ATP + D-Glycero-D-manno-heptose1-phosphate -> ADP-D-glycero-D-manno-heptose + PPi in the cytosol_0. ATP D glycero beta D manno heptose 1 phosphate adenylyltransferase (EC 2.7.7.70), encoded by unknown gene.
- ADP-D-glycero-D-manno-heptose -> ADP-L-glycero-D-manno-heptose in the cytosol_0. ADP-D-glycero-D-manno-heptose 6-epimerase (EC 5.1.3.20), encoded by unknown gene.

Genes: Carnobacterium_maltaromaticum_A41_bc85__testmultiplegenomes.RAST.CDS.1754, Carnobacterium_maltaromaticum_A41_bc85__testmultiplegenomes.RAST.CDS.2389